One subsystem of Path2Models BMID000000142584, a genome-scale metabolic model of Raoultella ornithinolytica B6: 5 reactions and 3 genes.
The model assigns no subsystems; reactions are grouped by the KEGG pathway of their KEGG reaction, so a group may be only a fragment of its pathway. Arrows are two-way because the pipeline did not curate directions.

- 1-acylglycerone 3-phosphate + fatty alcohol <-> Long-chain acid anion + O-alkylglycerone phosphate in the intracellular. 1-Acyl-glycerone-3-phosphate:long-chain-alcohol O-3-phospho-2-oxopropanyltransferase (EC 2.5.1.26), encoded by RORB6_06450 or RORB6_07140. KEGG R04311.
- 1-alkyl-sn-glycero-3-phosphocholine + fatty acid anion <-> 2-acyl-1-alkyl-sn-glycero-3-phosphocholine + H2O in the intracellular. Plasmanylcholine 2-acylhydrolase (EC 3.1.1.4), encoded by RORB6_17800. KEGG R07387.
- 1-alkyl-sn-glycero-3-phosphocholine + acyl-CoA <-> CoA + 2-acyl-1-alkyl-sn-glycero-3-phosphocholine in the intracellular. Acyl-CoA:1-alkyl-sn-glycero-3-phosphocholine O-acyltransferase (EC 2.3.1.23, 2.3.1.63), encoded by RORB6_17800. KEGG R03438.
- 1-(alk-1-enyl)-sn-glycero-3-phosphoethanolamine + fatty acid anion <-> 1-(alk-1-enyl)-2-acyl-sn-glycero-3-phosphoethanolamine + H2O in the intracellular. Plasmenylethanolamine 2-acylhydrolase (EC 3.1.1.4), encoded by RORB6_17800. KEGG R07379.
- CoA + 1-(alk-1-enyl)-2-acyl-sn-glycero-3-phosphoethanolamine <-> acyl-CoA + 1-(alk-1-enyl)-sn-glycero-3-phosphoethanolamine in the intracellular. Acyl-CoA:1-alkenylglycerophosphoethanolamine O-acyltransferase (EC 2.3.1.121), encoded by RORB6_17800. KEGG R04413.

Genes: RORB6_06450, RORB6_07140, RORB6_17800

Subsystem: Ether lipid metabolism